# Ubiquinone and other terpenoid-quinone biosynthesis - Hydrogenobaculum sp. SN
KEGG pathway hys00130
Organism: Hydrogenobaculum sp. SN (Prokaryotes > Bacteria > Aquificota > Hydrogenobaculum)
The steps and any description are KEGG's general ones. This genome's genes are matched to them by orthology.
Class: Metabolism > Metabolism of cofactors and vitamins

Ubiquinone (UQ), also called coenzyme Q, and plastoquinone (PQ) are electron carriers in oxidative phosphorylation and photosynthesis, respectively. The quinoid nucleus of ubiquinone is derived from the shikimate pathway; 4-hydroxybenzoate is directly formed from chorismate in bacteria, while it can be formed from either chorismate or tyrosine in yeast. The following biosynthesis of terpenoid moiety involves reactions of prenylation, decarboxylation, and three hydroxylations alternating with three methylations. The order of these reactions are somewhat different between bacteria and yeast. Phylloquinone (vitamin K1), menaquinone (vitamin K2), and tocopherol (vitamin E) are fat-soluble vitamins. Phylloquinone is a compound present in all photosynthetic plants serving as a cofactor for photosystem I-mediated electron transport. Menaquinone is an obligatory component of the electron-transfer pathway in bacteria.

## Menaquinone biosynthesis, modified futalosine pathway (module M00931, partly present)
Step 1: Chorismate => 3-[(1-Carboxyvinyl)oxy]benzoate. Chorismate <=> 3-[(1-Carboxyvinyl)oxy]benzoate + H2O (R10666, EC 4.2.1.151). Catalysed by chorismate dehydratase: HydSN_0156.
Step 2: 3-[(1-Carboxyvinyl)oxy]benzoate => 6-Amino-6-deoxyfutalosine. S-Adenosyl-L-methionine + 3-[(1-Carboxyvinyl)oxy]benzoate + H2O <=> 6-Amino-6-deoxyfutalosine + L-Methionine + HCO3- (R10667, EC 2.5.1.120). Catalysed by aminodeoxyfutalosine synthase: HydSN_0822.
Step 3: 6-Amino-6-deoxyfutalosine => Dehypoxanthine futalosine. Reaction R10668. No gene is listed for this step.
Step 4: Dehypoxanthine futalosine => Cyclic dehypoxanthine futalosine. Dehypoxanthine futalosine + S-Adenosyl-L-methionine <=> Cyclic dehypoxanthine futalosine + 5'-Deoxyadenosine + L-Methionine (R08588, EC 1.21.98.1). Catalysed by cyclic dehypoxanthinyl futalosine synthase: HydSN_1425.
Step 5: Cyclic dehypoxanthine futalosine => 1,4-Dihydroxy-6-naphthoate. Cyclic dehypoxanthine futalosine <=> 1,4-Dihydroxy-6-naphthoate + Glycerone (R08589, EC 4.1.99.29). Catalysed by 5,8-dihydroxy-2-naphthoate synthase: HydSN_1192.

## Further reactions
- 4-Hydroxybenzoate + all-trans-Polyprenyl diphosphate => 4-Hydroxy-3-polyprenylbenzoate. all-trans-Polyprenyl diphosphate + 4-Hydroxybenzoate <=> 4-Hydroxy-3-polyprenylbenzoate + Diphosphate (R05000, EC 2.5.1.39). Catalysed by 4-hydroxybenzoate polyprenyltransferase: HydSN_1060.
- 2-Methoxy-6-all-trans-polyprenyl-1,4-benzoquinol => 5-Methoxy-2-methyl-3-(all-trans-polyprenyl)benzene-1,4-diol. S-Adenosyl-L-methionine + 2-Methoxy-6-all-trans-polyprenyl-1,4-benzoquinol <=> S-Adenosyl-L-homocysteine + 5-Methoxy-2-methyl-3-(all-trans-polyprenyl)benzene-1,4-diol (R09737, EC 2.1.1.201). Catalysed by demethylmenaquinone methyltransferase / 2-methoxy-6-polyprenyl-1,4-benzoquinol methylase: HydSN_1375.
- Demethylmenaquinol => Menaquinol. Demethylmenaquinol + S-Adenosyl-L-methionine <=> Menaquinol + S-Adenosyl-L-homocysteine (R09736, EC 2.1.1.163). Catalysed by demethylmenaquinone methyltransferase / 2-methoxy-6-polyprenyl-1,4-benzoquinol methylase: HydSN_1375.
- 4-Hydroxy-3-polyprenylbenzoate => 2-Polyprenylphenol. 2-Polyprenylphenol + CO2 <=> 4-Hydroxy-3-polyprenylbenzoate (R04985, EC 4.1.1.98). Catalysed by 4-hydroxy-3-polyprenylbenzoate decarboxylase: HydSN_1290; flavin prenyltransferase: HydSN_1519.
- 2-Polyprenyl-6-methoxy-1,4-benzoquinone + S-Adenosyl-L-methionine <=> 2-Polyprenyl-3-methyl-6-methoxy-1,4-benzoquinone + S-Adenosyl-L-homocysteine (R08774). Catalysed by demethylmenaquinone methyltransferase / 2-methoxy-6-polyprenyl-1,4-benzoquinol methylase: HydSN_1375.
